# Cysteine and methionine metabolism - Prosthecochloris sp. SCSIO W1101
KEGG pathway prow00270
Organism: Prosthecochloris sp. SCSIO W1101 (Prokaryotes > Bacteria > Chlorobiota > Prosthecochloris)
Derived from the reference map by orthology, which does not show that the pathway is active here.
Class: Metabolism > Amino acid metabolism

## Cysteine biosynthesis, serine => cysteine (module M00021, complete in this genome)
Step 1: L-Serine <=> O-Acetyl-L-serine. L-Serine + Acetyl-CoA <=> O-Acetyl-L-serine + CoA (R00586, EC 2.3.1.30). Catalysed by serine O-acetyltransferase: cysE (OO006_09060), OO006_13445.
Step 2: O-Acetyl-L-serine + Hydrogen sulfide => L-Cysteine. O-Acetyl-L-serine + Hydrogen sulfide <=> L-Cysteine + Acetate (R00897, EC 2.5.1.47). Catalysed by cysteine synthase: cysK (OO006_01750), cysK (OO006_09805).

## Methionine biosynthesis, aspartate => homoserine => methionine (module M00017, partly present)
Step 1: L-Aspartate => 4-Phospho-L-aspartate. ATP + L-Aspartate <=> ADP + 4-Phospho-L-aspartate (R00480, EC 2.7.2.4). Catalysed by aspartate kinase: lysC (OO006_13570); bifunctional aspartokinase / homoserine dehydrogenase 1: thrA (OO006_12915).
Step 2: 4-Phospho-L-aspartate => L-Aspartate 4-semialdehyde. L-Aspartate 4-semialdehyde + Orthophosphate + NADP+ <=> 4-Phospho-L-aspartate + NADPH + H+ (R02291, EC 1.2.1.11). Catalysed by aspartate-semialdehyde dehydrogenase: OO006_02005.
Step 3: L-Aspartate 4-semialdehyde <=> L-Homoserine. L-Homoserine + NAD+ <=> L-Aspartate 4-semialdehyde + NADH + H+ (R01773, EC 1.1.1.3). Catalysed by bifunctional aspartokinase / homoserine dehydrogenase 1: thrA. Alternatively: L-Homoserine + NADP+ <=> L-Aspartate 4-semialdehyde + NADPH + H+ (R01775, EC 1.1.1.3). Catalysed by bifunctional aspartokinase / homoserine dehydrogenase 1: thrA.
Step 4: L-Homoserine <=> O-Succinyl-L-homoserine. Succinyl-CoA + L-Homoserine <=> CoA + O-Succinyl-L-homoserine (R01777, EC 2.3.1.46). Catalysed by homoserine O-acetyltransferase/O-succinyltransferase: metX (OO006_10435).
Step 5: O-Succinyl-L-homoserine => L-Cystathionine. Reaction R03260. No gene is listed for this step.
Step 6: From the product of step 3: L-Homoserine => O-Phospho-L-homoserine. ATP + L-Homoserine <=> ADP + O-Phospho-L-homoserine (R01771, EC 2.7.1.39). Catalysed by homoserine kinase: OO006_12930.
Step 7: O-Phospho-L-homoserine => L-Cystathionine. Reaction R13363. No gene is listed for this step.
Step 8: L-Cystathionine => L-Homocysteine. Reaction R01286. No gene is listed for this step.
Step 9: L-Homocysteine => L-Methionine. 5-Methyltetrahydrofolate + L-Homocysteine <=> Tetrahydrofolate + L-Methionine (R00946, EC 2.1.1.13). Catalysed by 5-methyltetrahydrofolate--homocysteine methyltransferase: metH (OO006_02145). Alternatively: 5-Methyltetrahydropteroyltri-L-glutamate + L-Homocysteine <=> Tetrahydropteroyltri-L-glutamate + L-Methionine (R04405, EC 2.1.1.14). Catalysed by 5-methyltetrahydropteroyltriglutamate--homocysteine methyltransferase: metE (OO006_02140).

## Methionine degradation (module M00035, partly present)
Step 1: L-Methionine => S-Adenosyl-L-methionine. Orthophosphate + Diphosphate + S-Adenosyl-L-methionine <=> ATP + L-Methionine + H2O (R00177, EC 2.5.1.6). Catalysed by S-adenosylmethionine synthetase: OO006_03390, metK (OO006_04730).
Step 2: S-Adenosyl-L-methionine => S-Adenosyl-L-homocysteine. Reaction R04858. No gene is listed for this step.
Step 3: S-Adenosyl-L-homocysteine => L-Homocysteine. S-Adenosyl-L-homocysteine + H2O <=> Adenosine + L-Homocysteine (R00192, EC 3.13.2.1). Catalysed by adenosylhomocysteinase: ahcY (OO006_04725).
Step 4: L-Serine + L-Homocysteine => L-Cystathionine. L-Serine + L-Homocysteine <=> L-Cystathionine + H2O (R01290, EC 4.2.1.22). Catalysed by cystathionine beta-synthase: OO006_02025.

## Further reactions
  5'-Methylthioadenosine => S-Methyl-5-thio-D-ribose 1-phosphate. 5'-Methylthioadenosine + Orthophosphate <=> Adenine + S-Methyl-5-thio-D-ribose 1-phosphate (R01402, EC 2.4.2.28). Catalysed by purine-nucleoside/S-methyl-5'-thioadenosine phosphorylase / adenosine deaminase: pgeF (OO006_13810).
  S-Methyl-5-thio-D-ribose 1-phosphate <=> S-Methyl-5-thio-D-ribulose 1-phosphate (R04420, EC 5.3.1.23). Catalysed by methylthioribose-1-phosphate isomerase: mtnA (OO006_03625).
  Methanethiol => L-Methionine. O-Acetyl-L-homoserine + Methanethiol <=> L-Methionine + Acetate (R00651, EC 2.5.1.49). Catalysed by O-acetylhomoserine (thiol)-lyase: OO006_09795, OO006_10440.
  L-Homoserine => O-Acetyl-L-homoserine. Acetyl-CoA + L-Homoserine <=> CoA + O-Acetyl-L-homoserine (R01776, EC 2.3.1.31). Catalysed by homoserine O-acetyltransferase/O-succinyltransferase: metX.
  O-Acetyl-L-homoserine => L-Homocysteine. O-Acetyl-L-homoserine + Hydrogen sulfide <=> L-Homocysteine + Acetate (R01287, EC 2.5.1.49). Catalysed by O-acetylhomoserine (thiol)-lyase: OO006_09795, OO006_10440.
  O-Acetyl-L-homoserine => L-Homocysteine. O-Acetyl-L-homoserine + Thiosulfate + Thioredoxin + H+ <=> L-Homocysteine + Sulfite + Thioredoxin disulfide + Acetate (R02026). Catalysed by O-acetylhomoserine (thiol)-lyase: OO006_09795, OO006_10440.
  2-Oxobutanoate <=> (S)-2-Aminobutanoate. (S)-2-Aminobutanoate + 2-Oxoglutarate <=> 2-Oxobutanoate + L-Glutamate (R10991, EC 2.6.1.42). Catalysed by branched-chain amino acid aminotransferase: OO006_10780.
  3-Sulfino-L-alanine => 3-Sulfinylpyruvate. 3-Sulfino-L-alanine + 2-Oxoglutarate <=> 3-Sulfinylpyruvate + L-Glutamate (R02619, EC 2.6.1.1). Catalysed by aspartate aminotransferase: OO006_07835.
  L-Cysteine <=> Mercaptopyruvate. L-Cysteine + 2-Oxoglutarate <=> Mercaptopyruvate + Glutamate (R00896, EC 2.6.1.1). Catalysed by aspartate aminotransferase: OO006_07835.
  L-Cysteate <=> 3-Sulfopyruvate. L-Cysteate + 2-Oxoglutarate <=> 3-Sulfopyruvate + L-Glutamate (R02433, EC 2.6.1.1). Catalysed by aspartate aminotransferase: OO006_07835.
  L-Cysteine <=> D-Cysteine (R00903, EC 5.1.1.10). Catalysed by amino-acid racemase: OO006_07510.
  O-Phospho-L-serine <=> 3-Phosphonooxypyruvate. O-Phospho-L-serine + 2-Oxoglutarate <=> 3-Phosphonooxypyruvate + L-Glutamate (R04173, EC 2.6.1.52). Catalysed by phosphoserine aminotransferase: serC (OO006_05155), serC (OO006_05455).
  3-Phosphonooxypyruvate <=> 3-Phospho-D-glycerate. 3-Phospho-D-glycerate + NAD+ <=> 3-Phosphonooxypyruvate + NADH + H+ (R01513, EC 1.1.1.95). Catalysed by D-3-phosphoglycerate dehydrogenase / 2-oxoglutarate reductase: OO006_05150.
  O-Phospho-L-serine => L-Cysteine. O-Phospho-L-serine + Hydrogen sulfide <=> L-Cysteine + Orthophosphate (R07274, EC 2.5.1.47). Catalysed by cysteine synthase: cysK.
  (2R)-3-Sulfolactate <=> 3-Sulfopyruvate. (2R)-3-Sulfolactate + NAD+ <=> 3-Sulfopyruvate + NADH + H+ (R07136, EC 1.1.1.37). Catalysed by malate dehydrogenase: mdh (OO006_09395).

## Modules complete in this genome
  Cysteine biosynthesis, serine => cysteine (M00021)
